EMBL GEMs Bifidobacterium gallinarum LMG 11586: Nitrogen metabolism
Organism: Bifidobacterium gallinarum LMG 11586
4 reactions and 2 genes.
The model file names no subsystems; reactions are grouped by the subsystem or pathway that their identifiers have in BiGG, VMH, KEGG or MetaCyc, so a group may be only a fragment of its pathway.

1. Agmatine deaminase, EC 3.5.3.12
   Agmatine + H2O → H+ + Ammonium + N-Carbamoylputrescine  (cytosol)

2. N-carbamoylputrescine amidohydrolase
   2 H+ + 2 H2O + N-Carbamoylputrescine → Bicarbonate + Ammonium + Putrescine  (cytosol)
   Genes: WP_033505891.1

3. Carboxylic acid dissociation
   CO2 + H2O ⇌ Carbonic acid  (cytosol)
   Genes: ABDZ49_RS01190

4. Nitrite Reductase (Menaquinole-8, periplasm)
   3 Menaquinol 8 [cytosol] + 2 H+ [periplasm] + Nitrite [periplasm] → 3 Menaquinone 8 [cytosol] + 2 H2O [periplasm] + Ammonium [periplasm]

Genes: WP_033505891.1, ABDZ49_RS01190